One subsystem of Path2Models BMID000000140837, a genome-scale metabolic model of Brucella abortus (strain S19): 48 reactions and 61 genes.
The model assigns no subsystems; reactions are grouped by the KEGG pathway of their KEGG reaction, so a group may be only a fragment of its pathway. Arrows are two-way because the pipeline did not curate directions.

1. succinyl-CoA:glycine C-succinyltransferase (decarboxylating), EC 2.3.1.37
   H(+) + glycine + succinyl-CoA(5-) <=> CoA + CO(2) + 5-aminolevulinate  (intracellular)
   Genes: BAbS19_I03190
   KEGG R00830

2. 5-aminolevulinate hydro-lyase (adding 5-aminolevulinate and cyclizing; porphobilinogen-forming), EC 4.2.1.24
   H(+) + 2 H2O + porphobilinogen(1-) <=> 2 5-aminolevulinate  (intracellular)
   Genes: BAbS19_I07290 or MetaCyc_GHI6_719_MONOMER
   KEGG R00036

3. (S)-4-Amino-5-oxopentanoate 4,5-aminomutase, EC 5.4.3.8
   5-aminolevulinate <=> (S)-4-amino-5-oxopentanoic acid zwitterion  (intracellular)
   Genes: BAbS19_II09940 or MetaCyc_GHI6_3039_MONOMER
   KEGG R02272

4. L-glutamate-semialdehyde: NADP+ oxidoreductase(L-glutamyl-tRNA(Glu)-forming), EC 1.2.1.70
   H(+) + NADPH + L-glutamyl-tRNA(Glu) <=> (S)-4-amino-5-oxopentanoic acid zwitterion + NADP(+) + tRNA(Glu)  (intracellular)
   KEGG R04109

5. R05812, EC 1.3.1.54
   H(+) + cobalt-precorrin-6A + NADPH <=> NADP(+) + cobalt-dihydro-precorrin 6  (intracellular)
   Genes: BAbS19_I12320
   KEGG R05812

6. precorrin-6Y:NADP+ oxidoreductase, EC 1.3.1.54
   H(+) + H(+) + precorrin-6A + NADPH <=> NADP(+) + precorrin-6B  (intracellular)
   Genes: BAbS19_I12320
   KEGG R05150

7. S-Adenosyl-L-methionine:1-precorrin-6Y C5,15-methyltransferase (C-12-decarboxylating), EC 2.1.1.132
   2 H(+) + CO(2) + precorrin-8X(7-) + 2 S-adenosyl-L-homocysteine <=> 2 S-adenosyl-L-methionine + precorrin-6B  (intracellular)
   Genes: BAbS19_I12160 or MetaCyc_GHI6_1212_MONOMER
   KEGG R05149

8. coproporphyrinogen-III:S-adenosyl-L-methionine oxidoreductase(decarboxylating), EC 1.3.99.22
   2 CO(2) + 2 5'-deoxyadenosine + protoporphyrinogen(2-) + 2 L-methionine zwitterion <=> 2 S-adenosyl-L-methionine + coproporphyrinogen III(4-)  (intracellular)
   Genes: BAbS19_I01670 or BAbS19_I06320 or BAbS19_II10830 or BAbS19_I14640 or MetaCyc_GHI6_3130_MONOMER or MetaCyc_GHI6_165_MONOMER or MetaCyc_GHI6_624_MONOMER or MetaCyc_GHI6_1458_MONOMER
   KEGG R06895

9. S-adenosyl-L-methionine:uroporphyrin-III C-methyltransferase, EC 2.1.1.107
   H(+) + 2 S-adenosyl-L-homocysteine + dihydrosirohydrochlorin <=> 2 S-adenosyl-L-methionine + uroporphyrinogen III(8-)  (intracellular)
   Genes: BAbS19_I01700 or BAbS19_I12300
   KEGG R03194

10. S-adenosyl-L-methionine:cobalt-factor-II C20-methyltransferase, EC 2.1.1.151
   H(+) + S-adenosyl-L-homocysteine + cobalt-factor III <=> S-adenosyl-L-methionine + cobalt-sirohydrochlorin  (intracellular)
   Genes: BAbS19_I12190
   KEGG R05808

11. R05809, EC 2.1.1.131
   S-adenosyl-L-homocysteine + cobalt-precorrin 4 <=> S-adenosyl-L-methionine + cobalt-precorrin 3  (intracellular)
   Genes: BAbS19_I12200
   KEGG R05809

12. cobalt-precorrin-4 methyltransferase, EC 2.1.1.133
   H(+) + S-adenosyl-L-homocysteine + cobalt-precorrin 5 <=> S-adenosyl-L-methionine + cobalt-precorrin 4  (intracellular)
   Genes: BAbS19_I12330
   KEGG R05810

13. S-adenosyl-L-methionine:precorrin-4 C20-methyltransferase, EC 2.1.1.130
   H(+) + precorrin-3A(7-) + S-adenosyl-L-homocysteine <=> S-adenosyl-L-methionine + dihydrosirohydrochlorin  (intracellular)
   Genes: BAbS19_I12190
   KEGG R03948

14. S-adenosyl-L-methionine:precorrin-3B C17-methyltransferase, EC 2.1.1.131
   2 H(+) + precorrin-4(8-) + S-adenosyl-L-homocysteine <=> precorrin-3B(7-) + S-adenosyl-L-methionine  (intracellular)
   Genes: BAbS19_I12200
   KEGG R05180

15. S-adenosyl-L-methionine:precorrin-4 C11 methyltransferase, EC 2.1.1.133
   H(+) + precorrin-5(8-) + S-adenosyl-L-homocysteine <=> precorrin-4(8-) + S-adenosyl-L-methionine  (intracellular)
   Genes: BAbS19_I12330 or MetaCyc_GHI6_1228_MONOMER
   KEGG R05181

16. S-adenosyl-L-methionine:cobalt-precorrin-5B (C1)-methyltransferase, EC 2.1.1.195
   2 H(+) + S-adenosyl-L-homocysteine + cobalt-precorrin-6A <=> S-adenosyl-L-methionine + Cobalt-precorrin 5B  (intracellular)
   Genes: BAbS19_I12310
   KEGG R07773

17. cobalt-precorrin 5A acylhydrolase, EC 3.7.1.12
   H(+) + acetaldehyde + Cobalt-precorrin 5B <=> 2 H(+) + H2O + cobalt-precorrin 5  (intracellular)
   Genes: BAbS19_I12200 or BAbS19_I12340
   KEGG R07772

18. precorrin-3A,NADH:oxygen oxidoreductase (20-hydroxylating), EC 1.14.13.83
   H(+) + NADH(2-) + precorrin-3A(7-) + dioxygen <=> precorrin-3B(7-) + H2O + NAD(+)  (intracellular)
   Genes: BAbS19_I12170
   KEGG R05217

19. S-Adenosyl-L-methionine:uroporphyrin-III C-methyltransferase, EC 1.3.1.76, 2.1.1.107
   H(+) + NADH(2-) + sirohydrochlorin <=> NAD(+) + dihydrosirohydrochlorin  (intracellular)
   Genes: BAbS19_I01700
   KEGG R03947

20. Uroporphyrinogen-III carboxy-lyase, EC 4.1.1.37
   4 H(+) + uroporphyrinogen III(8-) <=> 4 CO(2) + coproporphyrinogen III(4-)  (intracellular)
   Genes: BAbS19_I19350 or MetaCyc_GHI6_1944_MONOMER
   KEGG R03197

21. Coproporphyrinogen:oxygen oxidoreductase(decarboxylating), EC 1.3.3.3
   2 H(+) + dioxygen + coproporphyrinogen III(4-) <=> 2 CO(2) + 2 H2O + protoporphyrinogen(2-)  (intracellular)
   Genes: BAbS19_I14640 or BAbS19_I01670 or BAbS19_I06320 or BAbS19_II10830 or MetaCyc_GHI6_3130_MONOMER or MetaCyc_GHI6_165_MONOMER or MetaCyc_GHI6_624_MONOMER or MetaCyc_GHI6_1458_MONOMER
   KEGG R03220

22. Uroporphyrinogen I carboxy-lyase, EC 4.1.1.37
   4 H(+) + uroporphyrinogen I <=> 4 CO(2) + coproporphyrinogen I  (intracellular)
   Genes: BAbS19_I19350 or MetaCyc_GHI6_1944_MONOMER
   KEGG R04972

23. protoporphyrinogen-IX:oxygen oxidoreductase, EC 1.3.3.4
   3 hydrogen peroxide + Protoporphyrin <=> protoporphyrinogen(2-) + 3 dioxygen  (intracellular)
   Genes: MetaCyc_GHI6_1943_MONOMER
   KEGG R03222

24. Hydroxymethylbilane hydro-lyase(cyclizing), EC 4.2.1.75
   H2O + uroporphyrinogen III(8-) <=> preuroporphyrinogen(8-)  (intracellular)
   Genes: BAbS19_I17680
   KEGG R03165

25. porphobilinogen:(4-[2-carboxyethyl]-3-[carboxymethyl]pyrrol-2-yl)methyltransferase (hydrolysing), EC 2.5.1.61, 4.2.1.24, 4.3.1.8
   H2O + 4 porphobilinogen(1-) <=> 4 NH4(+) + preuroporphyrinogen(8-)  (intracellular)
   Genes: BAbS19_I17690
   KEGG R00084

26. L-glutamate:tRNA(Glu) ligase (AMP-forming), EC 6.1.1.17, 6.1.1.24
   ATP + L-glutamate + tRNA(Glu) <=> diphosphate(3-) + AMP + L-glutamyl-tRNA(Glu)  (intracellular)
   Genes: BAbS19_I09600 or BAbS19_I10870 or MetaCyc_GHI6_954_MONOMER or MetaCyc_GHI6_1080_MONOMER
   KEGG R05578

27. protoheme IX farnesyltransferase, EC 2.5.1.-
   H2O + heme b + Farnesyl diphosphate <=> diphosphate(3-) + ferroheme o  (intracellular)
   Genes: BAbS19_I04570 or MetaCyc_GHI6_451_MONOMER
   KEGG R07411

28. R07412
   ferroheme o <=> heme a  (intracellular)
   Genes: BAbS19_I07550
   KEGG R07412

29. R05222, EC 2.7.7.62
   H(+) + GTP + adenosylcobinamide phosphate(1-) <=> diphosphate(3-) + adenosylcobinamide-GDP  (intracellular)
   Genes: BAbS19_I12410 or MetaCyc_GHI6_1236_MONOMER
   KEGG R05222

30. R05223, EC 2.7.8.26
   H(+) + GMP(3-) + adenosylcobalamin <=> adenosylcobinamide-GDP + alpha-ribazole  (intracellular)
   Genes: BAbS19_I08260 or MetaCyc_GHI6_818_MONOMER
   KEGG R05223

31. R04594, EC 3.1.3.73
   alpha-ribazole + phosphate <=> alpha-ribazole 5'-phosphate(2-) + H2O  (intracellular)
   KEGG R04594

32. Nicotinate-nucleotide:dimethylbenzimidazole phospho-D-ribosyltransferase, EC 2.4.2.21
   H(+) + alpha-ribazole 5'-phosphate(2-) + nicotinate <=> 5,6-dimethylbenzimidazole + nicotinate beta-D-ribonucleotide  (intracellular)
   Genes: BAbS19_I08270 or MetaCyc_GHI6_819_MONOMER
   KEGG R04148

33. protoheme ferro-lyase (protoporphyrin-forming), EC 4.99.1.1
   2 H(+) + heme b <=> Fe(2+) + Protoporphyrin  (intracellular)
   Genes: BAbS19_II00700 or MetaCyc_GHI6_2127_MONOMER
   KEGG R00310

34. S-Adenosyl-L-methionine:uroporphyrin-III C-methyltransferase, EC 4.99.1.4
   H(+) + 2 H(+) + siroheme <=> Fe(2+) + sirohydrochlorin  (intracellular)
   Genes: BAbS19_I01700 or MetaCyc_GHI6_168_MONOMER
   KEGG R02864

35. Precorrin 8X 11,12-methylmutase, EC 5.4.1.2
   H(+) + precorrin-8X(7-) <=> hydrogenobyrinate  (intracellular)
   Genes: BAbS19_I12180 or MetaCyc_GHI6_1214_MONOMER
   KEGG R05177

36. R05224, EC 6.3.5.9
   2 H2O + 2 ATP + 2 L-glutamine zwitterion + hydrogenobyrinate <=> 2 H(+) + 2 ADP + 2 L-glutamate + 2 phosphate + hydrogenobyrinate a,c-diamide  (intracellular)
   Genes: BAbS19_I12290 or MetaCyc_GHI6_1224_MONOMER
   KEGG R05224

37. cobyrinate:L-glutamine amido-ligase (ADP-forming), EC 6.3.5.11
   2 H(+) + 2 ADP + 2 L-glutamate + 2 phosphate + cob(II)yrinic acid a,c diamide(4-) <=> cob(II)yrinate(6-) + 2 H2O + 2 ATP + 2 L-glutamine zwitterion  (intracellular)
   Genes: BAbS19_I12290
   KEGG R05815

38. R05814, EC 5.4.1.2
   cob(II)yrinate(6-) <=> cobalt-precorrin-8X  (intracellular)
   Genes: BAbS19_I12180
   KEGG R05814

39. R05225, EC 6.3.5.10
   4 H(+) + 4 ADP + adenosylcobyrate + 4 L-glutamate + 4 phosphate <=> adenosylcob(III)yrinate a,c-diamide + 4 H2O + 4 ATP + 4 L-glutamine zwitterion  (intracellular)
   Genes: BAbS19_I12440 or MetaCyc_GHI6_1239_MONOMER
   KEGG R05225

40. ATP:cob(I)yrinic acid-a,c-diamide Cobeta-adenosyltransferase, EC 2.5.1.17
   H(+) + ATP + Cob(I)yrinate a,c diamide <=> adenosylcob(III)yrinate a,c-diamide + triphosphate(4-)  (intracellular)
   Genes: BAbS19_I12380
   KEGG R05220

41. ATP:cobinamide Cobeta-adenosyltransferase, EC 2.5.1.17
   H(+) + cob(I)inamide + ATP <=> triphosphate(4-) + adenosylcobinamide  (intracellular)
   Genes: BAbS19_I12380 or MetaCyc_GHI6_1233_MONOMER
   KEGG R07268

42. R05221, EC 2.7.1.156
   H(+) + ADP + adenosylcobinamide phosphate(1-) <=> ATP + adenosylcobinamide  (intracellular)
   Genes: BAbS19_I12410 or MetaCyc_GHI6_1236_MONOMER
   KEGG R05221

43. R06558, EC 2.7.1.156
   H(+) + GTP + adenosylcobinamide <=> H(+) + GDP(2-) + adenosylcobinamide phosphate(1-)  (intracellular)
   Genes: BAbS19_I12410
   KEGG R06558

44. adenosylcobyric acid:(R)-1-aminopropan-2-yl phosphate ligase, EC 6.3.1.10
   H(+) + ADP + adenosylcobinamide phosphate(1-) + phosphate <=> (R)-1-ammoniopropan-2-yl phosphate(1-) + ATP + adenosylcobyrate  (intracellular)
   Genes: BAbS19_I12270 or BAbS19_I12280 or MetaCyc_GHI6_1222_MONOMER
   KEGG R06529

45. adenosylcobyric acid:(R)-1-aminopropan-2-ol ligase (ADP-forming), EC 6.3.1.10
   H(+) + adenosylcobinamide + ADP + phosphate <=> (2R)-2-hydroxypropylammonium + ATP + adenosylcobyrate  (intracellular)
   Genes: BAbS19_I12270 or BAbS19_I12280
   KEGG R07302

46. adenosylcobinamide amidohydrolase, EC 3.5.1.90
   H2O + adenosylcobinamide <=> (2R)-2-hydroxypropylammonium + adenosylcobyrate  (intracellular)
   Genes: BAbS19_I12270 or BAbS19_I12280
   KEGG R05226

47. ATP:cob(I)alamin Co-beta-adenosyltransferase, EC 2.5.1.17
   H(+) + ATP + cob(I)alamin <=> triphosphate(4-) + adenosylcobalamin  (intracellular)
   Genes: MetaCyc_GHI6_1233_MONOMER
   KEGG R01492

48. hydrogenobyrinic-acid-a,c-diamide:cobalt cobalt-ligase (ADP-forming), EC 6.6.1.2
   H2O + ATP + Co(2+) + hydrogenobyrinate a,c-diamide <=> 3 H(+) + ADP + phosphate + cob(II)yrinic acid a,c diamide(4-)  (intracellular)
   Genes: BAbS19_I12390 or BAbS19_I18950 or BAbS19_I18960 or MetaCyc_GHI6_1234_MONOMER
   KEGG R05227

Genes: BAbS19_I03190, BAbS19_I01670, BAbS19_I06320, BAbS19_II10830, BAbS19_I14640, MetaCyc_GHI6_3130_MONOMER, MetaCyc_GHI6_165_MONOMER, MetaCyc_GHI6_624_MONOMER, MetaCyc_GHI6_1458_MONOMER, BAbS19_I04570, MetaCyc_GHI6_451_MONOMER, BAbS19_II00700, MetaCyc_GHI6_2127_MONOMER, BAbS19_I19350, MetaCyc_GHI6_1944_MONOMER, BAbS19_I17680, BAbS19_I01700, BAbS19_I12300, BAbS19_I17690, BAbS19_I07290, MetaCyc_GHI6_719_MONOMER, BAbS19_II09940, MetaCyc_GHI6_3039_MONOMER, BAbS19_I09600, BAbS19_I10870, MetaCyc_GHI6_954_MONOMER, MetaCyc_GHI6_1080_MONOMER, MetaCyc_GHI6_168_MONOMER, BAbS19_I12190, BAbS19_I12200, BAbS19_I12330, BAbS19_I12320, BAbS19_I12170, MetaCyc_GHI6_1228_MONOMER, BAbS19_I12180, MetaCyc_GHI6_1214_MONOMER, BAbS19_I12290, MetaCyc_GHI6_1224_MONOMER, BAbS19_I12390, BAbS19_I18950, BAbS19_I18960, MetaCyc_GHI6_1234_MONOMER, BAbS19_I12380, BAbS19_I12440, MetaCyc_GHI6_1239_MONOMER, MetaCyc_GHI6_1233_MONOMER, BAbS19_I12410, MetaCyc_GHI6_1236_MONOMER, BAbS19_I08260, MetaCyc_GHI6_818_MONOMER, BAbS19_I08270, MetaCyc_GHI6_819_MONOMER, BAbS19_I07550, BAbS19_I12270, BAbS19_I12280, MetaCyc_GHI6_1222_MONOMER, BAbS19_I12160, MetaCyc_GHI6_1212_MONOMER, BAbS19_I12340, BAbS19_I12310, MetaCyc_GHI6_1943_MONOMER

Subsystem: Porphyrin and chlorophyll metabolism